AGORA2 Streptococcus mutans 21: Thiamine metabolism
Organism: Streptococcus mutans 21
6 reactions and 8 genes.

1. tRNA uracil 4-sulfurtransferase
   Adenylyl-[ThiS protein] + S-sulfanylcysteine-[IscS protein] + NADPH <=> AMP + HS-[IscS protein] + NADP+ + Thiocarboxy-[ThiS protein]  (cytosol)
   Genes: 857112.3.75_21.peg

2. Thiamine-Triphosphatase, EC 3.6.1.28
   H2O + thiamine(1+) triphosphate(4-) => H+ + phosphate + Thiamine diphosphate  (cytosol)
   Genes: WP_002273796.1

3. thiazole phosphate synthesis
   ATP + L-cysteine + 1-deoxy-D-xylulose 5-phosphate + L-tyrosine => 4-Hydroxy-benzyl alcohol + 4-Methyl-5-(2-phosphoethyl)-thiazole + L-alanine + AMP + CO2 + H2O + H+ + Diphosphate  (cytosol)
   Genes: unknown genes and (SMU93_RS06020 or I6L88_RS04155 [WP_002262287.1])

4. Thiamin Pyrophosphokinase (Ec 2.7.6.2)
   ATP + Thiamin => AMP + H+ + Thiamine diphosphate  (cytosol)
   Genes: SMU93_RS02255

5. thiaminase, EC 3.5.99.2
   H2O + Thiamin => 4-Amino-5-hydroxymethyl-2-methylpyrimidine + 4-Methyl-5-(2-hydroxyethyl)-thiazole + H+  (cytosol)
   Genes: SMU93_RS05310

6. thiamine-phosphate kinase, EC 2.7.4.16
   ATP + Thiamin monophosphate => ADP + Thiamine diphosphate  (cytosol)
   Genes: WP_002273171.1 or SMU93_RS06185

Genes: 857112.3.75_21.peg, WP_002273796.1, SMU93_RS06020, I6L88_RS04155, SMU93_RS02255, SMU93_RS05310, WP_002273171.1, SMU93_RS06185